One subsystem of Model Exported from COBRA Toolbox (hongzhonglu/yeast_GEM_multi_omics_analysis), a genome-scale metabolic model of Saccharomyces cerevisiae S288C: 28 reactions and 4 genes.

- 1D-myo-inositol 1-phosphate (s_0127) <=> 1D-myo-inositol 1-phosphate (s_0126) in the cytoplasm. 1D-myo-inositol 1-phosphate transport, no gene assigned.
- ADP (s_0394) <=> ADP (s_0395) in the cytoplasm. ADP transport, no gene assigned.
- ATP (s_0434) <=> ATP (s_0435) in the cytoplasm. ATP transport, no gene assigned.
- carbon dioxide (s_0456) <=> carbon dioxide (s_0457) in the cytoplasm. CO2 transport, no gene assigned.
- coenzyme A (s_0529) <=> coenzyme A (s_0530) in the cytoplasm. coenzyme A transport, no gene assigned.
- dolichyl phosphate (s_0645) <=> dolichyl phosphate (s_0646) in the cytoplasm. dolichol phosphate transport, no gene assigned.
- ergosta-5,7,22,24(28)-tetraen-3beta-ol (s_0662) <=> ergosta-5,7,22,24(28)-tetraen-3beta-ol (s_0663) in the cytoplasm. ergosta-5,6,22,24,(28)-tetraen-3beta-ol transport, no gene assigned.
- ergosterol (s_0667) <=> ergosterol (s_0666) in the cytoplasm. ergosterol transport, no gene assigned.
- H+ (s_0794) <=> H+ (s_0795) in the cytoplasm. H+ diffusion, no gene assigned.
- hexacosanoyl-CoA (s_0816) <=> hexacosanoyl-CoA (s_0817) in the cytoplasm. hexacosanoyl-CoA transport, no gene assigned.
- mannan (s_1107) <=> mannan (s_1108) in the cytoplasm. mannan transport, no gene assigned.
- NADP(+) (s_1207) <=> NADP(+) (s_1208) in the cytoplasm. NADP(+) transport, no gene assigned.
- NADPH (s_1212) <=> NADPH (s_1213) in the cytoplasm. NADPH transport, no gene assigned.
- oxygen (s_1275) <=> oxygen (s_1276) in the cytoplasm. O2 transport, no gene assigned.
- palmitoyl-CoA (s_1302) <=> palmitoyl-CoA (s_1303) in the cytoplasm. palmitoyl-CoA transport, no gene assigned.
- squalene (s_1447) <=> squalene (s_1448) in the cytoplasm. squalene transport, no gene assigned.
- (S)-2,3-epoxysqualene (s_0038) <=> (S)-2,3-epoxysqualene (s_0037) in the cytoplasm. squalene-2,3-epoxide transport, no gene assigned.
- tetracosanoyl-CoA (s_1479) <=> tetracosanoyl-CoA (s_1480) in the cytoplasm. tetracosanoyl-CoA transport, no gene assigned.
- H2O (s_0803) <=> H2O (s_0804) in the cytoplasm. water diffusion, encoded by AQY2 [YLL052C] or AQY1 [YPR192W].
- long-chain base backbone (s_3726) => long-chain base backbone (s_3727) in the cytoplasm. long-chain base transport, no gene assigned. pseudo-reaction part of the SLIMEr formalism (PR #112); units in mg/gDWh
- long-chain base phosphate backbone (s_3728) => long-chain base phosphate backbone (s_3729) in the cytoplasm. long-chain base phosphate transport, no gene assigned. pseudo-reaction part of the SLIMEr formalism (PR #112); units in mg/gDWh
- ATP + H2O + Mn(2+) <=> ADP + H+ + phosphate + Mn(2+) in the cytoplasm. Manganese-transporting ATPase 1 (EC 3.6.3.-), encoded by SPF1 [YEL031W]. added after new annotation (PR #142)
- sulphate (s_1467) <=> sulphate (s_4016) in the cytoplasm. Putative sulfate transporter YPR003C, encoded by YPR003C. added after new annotation (PR #142)
- acetate (s_0362) <=> acetate (s_0363) in the cytoplasm. acetate transport, no gene assigned.
- H+ (s_0794) + O-phosphoethanolamine (s_1239) <=> H+ (s_0795) + O-phosphoethanolamine (s_1240) in the cytoplasm. O-phosphoethanolamine transport, no gene assigned.
- UMP (s_1545) <=> UMP (s_3781) in the cytoplasm. UMP transport, no gene assigned.
- glutathione (s_0750) <=> glutathione (s_3831) in the cytoplasm. glutathione transport, no gene assigned.
- UDP-D-glucose (s_1543) <=> UDP-D-glucose (s_4015) in the cytoplasm. UDP-D-glucose transport, no gene assigned.

Genes: AQY2, AQY1, SPF1, YPR003C

Subsystem: Transport [c, er]